Thiamine metabolism in Salmonella enterica subsp enterica serovar Typhimurium str STm1
Subsystem of AGORA2 Salmonella enterica subsp enterica serovar Typhimurium str STm1, a genome-scale metabolic model of Salmonella enterica subsp enterica serovar Typhimurium str STm1, version 2.01. It holds 14 reactions and 22 genes.

- 5-amino-1-(5-phospho-D-ribosyl)imidazole + H2O → 4-Amino-5-hydroxymethyl-2-methylpyrimidine + glycolaldehyde + 0.5 O2 + phosphate in the cytosol. 4-amino-5-hydroxymethyl-2-methylpyrimidine synthetase, encoded by B571_RS34050.
- 4-Amino-5-hydroxymethyl-2-methylpyrimidine + ATP → 4-Amino-2-methyl-5-phosphomethylpyrimidine + ADP + H+ in the cytosol. hydroxymethylpyrimidine kinase (ATP) (EC 2.7.1.49), encoded by B571_RS47410.
- 4-Amino-2-methyl-5-phosphomethylpyrimidine + ATP → 2-Methyl-4-amino-5-hydroxymethylpyrimidine diphosphate + ADP in the cytosol. phosphomethylpyrimidine kinase (EC 2.7.4.7), encoded by 1218143.3.2266_18.peg.
- 2-Methyl-4-amino-5-hydroxymethylpyrimidine diphosphate + 4-Methyl-5-(2-phosphoethyl)-thiazole + H+ → Diphosphate + Thiamin monophosphate in the cytosol. thiamine-phosphate diphosphorylase (EC 2.5.1.3), encoded by B571_RS34055.
- ATP + Thiamin monophosphate → ADP + Thiamine diphosphate in the cytosol. thiamine-phosphate kinase (EC 2.7.4.16), encoded by WP_000752138.1 or B571_RS36260.
- 2-Methyl-4-amino-5-hydroxymethylpyrimidine diphosphate + 4-Methyl-5-[2-(phosphonooxy)ethyl]-1,3-thiazole-2-carboxylate + 2 H+ ⇌ CO2 + Diphosphate + Thiamin monophosphate in the cytosol. Thiamine-phosphate diphosphorylase, encoded by 1218143.3.4228_5.peg.
- 5-amino-1-(5-phospho-D-ribosyl)imidazole + H2O + NAD+ → 4-Amino-2-methyl-5-phosphomethylpyrimidine + 2 Formate + 3 H+ + NADH in the cytosol. 4-amino-2-methyl-5-phosphomethylpyrimidine synthetase, no gene assigned.
- 5-amino-1-(5-phospho-D-ribosyl)imidazole + S-Adenosyl-L-methionine → 4-Amino-2-methyl-5-phosphomethylpyrimidine + carbon monoxide + 5-Deoxyadenosine + Formate + 2 H+ + L-methionine in the cytosol. 4-amino-2-methyl-5-phosphomethylpyrimidine synthetase, encoded by 1218143.3.4229_16.peg.
- Adenylyl-[ThiS protein] + S-sulfanylcysteine-[IscS protein] + NADPH ⇌ AMP + HS-[IscS protein] + NADP+ + Thiocarboxy-[ThiS protein] in the cytosol. tRNA uracil 4-sulfurtransferase, encoded by 1218143.3.453_21.peg.
- 1-deoxy-D-xylulose 5-phosphate + Iminoglycine + Thiocarboxy-[ThiS protein] ⇌ 2-[(2R,5Z)-2-Carboxy-4-methylthiazol-5(2H)-ylidene]ethyl phosphate + 2 H2O + H+ + [ThiS protein] in the cytosol. Thiazole synthase, encoded by 1218143.3.4225.peg.
- ATP + L-cysteine + 1-deoxy-D-xylulose 5-phosphate + L-tyrosine → 4-Hydroxy-benzyl alcohol + 4-Methyl-5-(2-phosphoethyl)-thiazole + L-alanine + AMP + CO2 + H2O + H+ + Diphosphate in the cytosol. thiazole phosphate synthesis, encoded by unknown genes and WP_000143859.1 and B571_RS34060 and (B571_RS34065 or WP_001166831.1) and B571_RS34070.
- ATP + Thiamin → ADP + H+ + Thiamin monophosphate in the cytosol. thiamine kinase (EC 2.7.1.89), encoded by (WP_001257342.1 or B571_RS32500) or WP_001030542.1.
- H2O + Thiamin → 4-Amino-5-hydroxymethyl-2-methylpyrimidine + 4-Methyl-5-(2-hydroxyethyl)-thiazole + H+ in the cytosol. thiaminase (EC 3.5.99.2), encoded by WP_001237059.1 or B571_RS34960.
- 4-Methyl-5-(2-hydroxyethyl)-thiazole + ATP → 4-Methyl-5-(2-phosphoethyl)-thiazole + ADP + H+ in the cytosol. hydroxyethylthiazole kinase (EC 2.7.1.50), encoded by WP_001182156.1 or B571_RS47405.